One subsystem of Enterobacter_6 (cgj-tang/MAMBO_MCMC_run), a genome-scale metabolic model of an organism or community that the file does not name: 8 reactions and 16 genes.
The model file names no subsystems; reactions are grouped by the subsystem or pathway that their identifiers have in BiGG, VMH, KEGG or MetaCyc, so a group may be only a fragment of its pathway.

1. membrane alanyl aminopeptidase, EC 3.4.11.1, 3.4.11.2, 3.4.11.23
   H2O + Cys-Gly <=> Glycine + L-Cysteine  (cytosol_0)
   Genes: (kb|g.3092.peg.3603) or (kb|g.3092.peg.593) or (kb|g.3092.peg.2537) or (kb|g.3092.peg.2906) or (kb|g.3092.peg.2537) or (kb|g.3092.peg.900) or ((kb|g.3092.peg.3554) or (kb|g.3092.peg.4634))

2. gamma-L-Glutamyl-L-cysteine:glycine ligase (ADP-forming), EC 6.3.2.3
   ATP + Glycine + gamma-Glutamylcysteine => ADP + Phosphate + GSH + H+  (cytosol_0)
   Genes: kb|g.3092.peg.3762

3. gamma-L-Glutamyl-L-cysteinyl-glycine:spermidine ligase (ADP-forming), EC 6.3.1.8, 6.3.1.9
   ATP + GSH + Spermidine => ADP + Phosphate + H+ + Glutathionylspermidine  (cytosol_0)
   Genes: kb|g.3092.peg.3438

4. gamma-L-Glutamyl-L-cysteinyl-glycine:spermidine amidase, EC 3.5.1.-, 3.5.1.78
   H2O + Glutathionylspermidine <=> GSH + Spermidine  (cytosol_0)
   Genes: kb|g.3092.peg.3438

5. Glutathione:hydrogen-peroxide oxidoreductase, EC 1.11.1.9
   H2O2 + 2 GSH => 2 H2O + Oxidized glutathione  (cytosol_0)
   Genes: kb|g.3092.peg.1071

6. glutathione:NADP+ oxidoreductase, EC 1.6.4.2, 1.8.1.7
   NADP + 2 GSH <=> NADPH + H+ + Oxidized glutathione  (cytosol_0)
   Genes: kb|g.3092.peg.4297

7. glutathione hydralase (periplasmic), EC 2.3.2.2, 3.4.19.13
   H2O + GSH <=> L-Glutamate + Cys-Gly  (cytosol_0)
   Genes: (kb|g.3092.peg.2024) or (kb|g.3092.peg.4732) or (kb|g.3092.peg.2524) or (kb|g.3092.peg.947)

8. L-Glutamate:L-cysteine gamma-ligase (ADP-forming), EC 6.3.2.2
   ATP + L-Glutamate + L-Cysteine => ADP + Phosphate + H+ + gamma-Glutamylcysteine  (cytosol_0)
   Genes: kb|g.3092.peg.3240

Genes: kb|g.3092.peg.3603, kb|g.3092.peg.593, kb|g.3092.peg.2537, kb|g.3092.peg.2906, kb|g.3092.peg.900, kb|g.3092.peg.3554, kb|g.3092.peg.4634, kb|g.3092.peg.3240, kb|g.3092.peg.3438, kb|g.3092.peg.1071, kb|g.3092.peg.2024, kb|g.3092.peg.4732, kb|g.3092.peg.2524, kb|g.3092.peg.947, kb|g.3092.peg.4297, kb|g.3092.peg.3762

Subsystem: Glutathione metabolism